A KEGG organism pathway
Organism: Bacillus cereus F837/76 (Prokaryotes > Bacteria > Bacilli > Bacillus)
The steps and any description are KEGG's general ones. This genome's genes are matched to them by orthology.

Reaction sequence 1
1) Pyruvate => (S)-2-Acetolactate. (S)-2-Acetolactate + CO2 <=> 2 Pyruvate (R00226, EC 2.2.1.6). Catalysed by acetolactate synthase I/II/III large subunit: bcf_04480, bcf_07075, bcf_09060; acetolactate synthase I/III small subunit: bcf_07080, bcf_09065.
2) (S)-2-Acetolactate <=> 3-Hydroxy-3-methyl-2-oxobutanoic acid (R05071, EC 1.1.1.86). Catalysed by ketol-acid reductoisomerase: bcf_07085, bcf_09070.
3) 3-Hydroxy-3-methyl-2-oxobutanoic acid => (R)-2,3-Dihydroxy-3-methylbutanoate. (R)-2,3-Dihydroxy-3-methylbutanoate + NADP+ <=> 3-Hydroxy-3-methyl-2-oxobutanoic acid + NADPH + H+ (R04440, EC 1.1.1.86). Catalysed by ketol-acid reductoisomerase: bcf_07085, bcf_09070.
  Alternative to steps 2-3: (S)-2-Acetolactate => (R)-2,3-Dihydroxy-3-methylbutanoate. (R)-2,3-Dihydroxy-3-methylbutanoate + NADP+ <=> (S)-2-Acetolactate + NADPH + H+ (R04439, EC 1.1.1.86). Catalysed by ketol-acid reductoisomerase: bcf_07085, bcf_09070.
4) (R)-2,3-Dihydroxy-3-methylbutanoate => 3-Methyl-2-oxobutanoic acid. (R)-2,3-Dihydroxy-3-methylbutanoate <=> 3-Methyl-2-oxobutanoic acid + H2O (R04441, EC 4.2.1.9). Catalysed by dihydroxy-acid dehydratase: bcf_09075.
5) 3-Methyl-2-oxobutanoic acid <=> L-Valine. L-Valine + 2-Oxoglutarate <=> 3-Methyl-2-oxobutanoic acid + L-Glutamate (R01214, EC 2.6.1.42). Catalysed by branched-chain amino acid aminotransferase: bcf_07070, bcf_09055.
6) New starting compound: 2-Oxobutanoate => (S)-2-Aceto-2-hydroxybutanoate. Pyruvate + 2-Oxobutanoate <=> (S)-2-Aceto-2-hydroxybutanoate + CO2 (R08648, EC 2.2.1.6). Catalysed by acetolactate synthase I/II/III large subunit: bcf_04480, bcf_07075, bcf_09060; acetolactate synthase I/III small subunit: bcf_07080, bcf_09065.
7) (S)-2-Aceto-2-hydroxybutanoate <=> (R)-3-Hydroxy-3-methyl-2-oxopentanoate (R05069, EC 1.1.1.86). Catalysed by ketol-acid reductoisomerase: bcf_07085, bcf_09070.
8) (R)-3-Hydroxy-3-methyl-2-oxopentanoate => (R)-2,3-Dihydroxy-3-methylpentanoate. (R)-2,3-Dihydroxy-3-methylpentanoate + NADP+ <=> (R)-3-Hydroxy-3-methyl-2-oxopentanoate + NADPH + H+ (R05068, EC 1.1.1.86). Catalysed by ketol-acid reductoisomerase: bcf_07085, bcf_09070.
9) (R)-2,3-Dihydroxy-3-methylpentanoate => (S)-3-Methyl-2-oxopentanoic acid. (R)-2,3-Dihydroxy-3-methylpentanoate <=> (S)-3-Methyl-2-oxopentanoic acid + H2O (R05070, EC 4.2.1.9). Catalysed by dihydroxy-acid dehydratase: bcf_09075.
10) (S)-3-Methyl-2-oxopentanoic acid <=> L-Isoleucine. L-Isoleucine + 2-Oxoglutarate <=> (S)-3-Methyl-2-oxopentanoic acid + L-Glutamate (R02199, EC 2.6.1.42). Catalysed by branched-chain amino acid aminotransferase: bcf_07070, bcf_09055.

Reaction sequence 2
1) L-Aspartate => 4-Phospho-L-aspartate. ATP + L-Aspartate <=> ADP + 4-Phospho-L-aspartate (R00480, EC 2.7.2.4). Catalysed by aspartate kinase: bcf_08880, bcf_18860.
2) 4-Phospho-L-aspartate => L-Aspartate 4-semialdehyde. L-Aspartate 4-semialdehyde + Orthophosphate + NADP+ <=> 4-Phospho-L-aspartate + NADPH + H+ (R02291, EC 1.2.1.11). Catalysed by aspartate-semialdehyde dehydrogenase: bcf_12090, bcf_18865.
3) L-Aspartate 4-semialdehyde => (2S,4S)-4-Hydroxy-2,3,4,5-tetrahydrodipicolinate. L-Aspartate 4-semialdehyde + Pyruvate <=> (2S,4S)-4-Hydroxy-2,3,4,5-tetrahydrodipicolinate + H2O (R10147, EC 4.3.3.7). Catalysed by 4-hydroxy-tetrahydrodipicolinate synthase: bcf_13860, bcf_18855.
4) (2S,4S)-4-Hydroxy-2,3,4,5-tetrahydrodipicolinate => 2,3,4,5-Tetrahydrodipicolinate. 2,3,4,5-Tetrahydrodipicolinate + NAD+ + H2O <=> (2S,4S)-4-Hydroxy-2,3,4,5-tetrahydrodipicolinate + NADH + H+ (R04198, EC 1.17.1.8). Catalysed by 4-hydroxy-tetrahydrodipicolinate reductase: bcf_07755. Alternatively: 2,3,4,5-Tetrahydrodipicolinate + NADP+ + H2O <=> (2S,4S)-4-Hydroxy-2,3,4,5-tetrahydrodipicolinate + NADPH + H+ (R04199, EC 1.17.1.8). Catalysed by 4-hydroxy-tetrahydrodipicolinate reductase: bcf_07755.
5) 2,3,4,5-Tetrahydrodipicolinate => N-Acetyl-L-2-amino-6-oxopimelate. 2,3,4,5-Tetrahydrodipicolinate + Acetyl-CoA + H2O <=> N-Acetyl-L-2-amino-6-oxopimelate + CoA (R04364, EC 2.3.1.89). Catalysed by tetrahydrodipicolinate N-acetyltransferase: bcf_19780.
6) N-Acetyl-L-2-amino-6-oxopimelate => N6-Acetyl-LL-2,6-diaminoheptanedioate. N6-Acetyl-LL-2,6-diaminoheptanedioate + 2-Oxoglutarate <=> N-Acetyl-L-2-amino-6-oxopimelate + L-Glutamate (R04467, EC 2.6.1.-). Catalysed by aminotransferase: bcf_19930.
7) N6-Acetyl-LL-2,6-diaminoheptanedioate => LL-2,6-Diaminoheptanedioate. N6-Acetyl-LL-2,6-diaminoheptanedioate + H2O <=> Acetate + LL-2,6-Diaminoheptanedioate (R02733, EC 3.5.1.47). Catalysed by N-acetyldiaminopimelate deacetylase: bcf_19775.
8) LL-2,6-Diaminoheptanedioate <=> meso-2,6-Diaminoheptanedioate (R02735, EC 5.1.1.7). Catalysed by diaminopimelate epimerase: bcf_24740.
9) meso-2,6-Diaminoheptanedioate => L-Lysine. meso-2,6-Diaminoheptanedioate <=> L-Lysine + CO2 (R00451, EC 4.1.1.20). Catalysed by diaminopimelate decarboxylase: bcf_07185.

Reaction sequence 3 (genes listed for only part of it)
1) L-Aspartate => 4-Phospho-L-aspartate. Reaction R00480 (bcf_08880, bcf_18860), as in step 1 of reaction sequence 2.
2) 4-Phospho-L-aspartate => L-Aspartate 4-semialdehyde. Reaction R02291 (bcf_12090, bcf_18865), as in step 2 of reaction sequence 2.
3) L-Aspartate 4-semialdehyde => L-Homoserine. L-Homoserine + NAD+ <=> L-Aspartate 4-semialdehyde + NADH + H+ (R01773, EC 1.1.1.3). Catalysed by homoserine dehydrogenase: bcf_09685, bcf_13090, bcf_27140. Alternatively: L-Homoserine + NADP+ <=> L-Aspartate 4-semialdehyde + NADPH + H+ (R01775, EC 1.1.1.3). Catalysed by homoserine dehydrogenase: bcf_09685, bcf_13090, bcf_27140.
4) L-Homoserine => O-Succinyl-L-homoserine. Succinyl-CoA + L-Homoserine <=> CoA + O-Succinyl-L-homoserine (R01777, EC 2.3.1.46). Catalysed by homoserine O-acetyltransferase/O-succinyltransferase: bcf_23740; homoserine O-succinyltransferase/O-acetyltransferase: bcf_27145.
5) O-Succinyl-L-homoserine => L-Cystathionine. O-Succinyl-L-homoserine + L-Cysteine <=> L-Cystathionine + Succinate (R03260, EC 2.5.1.48). Catalysed by cystathionine gamma-synthase: bcf_21160.
6) From the product of step 3: L-Homoserine => O-Phospho-L-homoserine. ATP + L-Homoserine <=> ADP + O-Phospho-L-homoserine (R01771, EC 2.7.1.39). Catalysed by homoserine kinase: bcf_09695.
7) O-Phospho-L-homoserine => L-Cystathionine. Reaction R13363. No gene is listed for this step.
8) L-Cystathionine => L-Homocysteine. L-Cystathionine + H2O <=> L-Homocysteine + Ammonia + Pyruvate (R01286, EC 4.4.1.13). Catalysed by cysteine-S-conjugate beta-lyase: bcf_21165; cysteine-S-conjugate beta-lyase: bcf_24600.
9) L-Homocysteine => L-Methionine. 5-Methyltetrahydrofolate + L-Homocysteine <=> Tetrahydrofolate + L-Methionine (R00946, EC 2.1.1.13). Catalysed by 5-methyltetrahydrofolate--homocysteine methyltransferase: bcf_21150; methionine synthase / methylenetetrahydrofolate reductase (NADH): bcf_21155. Alternatively: 5-Methyltetrahydropteroyltri-L-glutamate + L-Homocysteine <=> Tetrahydropteroyltri-L-glutamate + L-Methionine (R04405, EC 2.1.1.14). Catalysed by 5-methyltetrahydropteroyltriglutamate--homocysteine methyltransferase: bcf_19900.

Reaction sequence 4
1) 5-Phospho-alpha-D-ribose 1-diphosphate => 1-(5-Phospho-D-ribosyl)-ATP. 1-(5-Phospho-D-ribosyl)-ATP + Diphosphate <=> ATP + 5-Phospho-alpha-D-ribose 1-diphosphate (R01071, EC 2.4.2.17). Catalysed by ATP phosphoribosyltransferase: bcf_07115; ATP phosphoribosyltransferase regulatory subunit: bcf_07110.
2) 1-(5-Phospho-D-ribosyl)-ATP => Phosphoribosyl-AMP. 1-(5-Phospho-D-ribosyl)-ATP + H2O <=> Phosphoribosyl-AMP + Diphosphate (R04035, EC 3.6.1.31). Catalysed by phosphoribosyl-ATP pyrophosphohydrolase: bcf_07150.
3) Phosphoribosyl-AMP => 5-(5-Phospho-D-ribosylaminoformimino)-1-(5-phosphoribosyl)-imidazole-4-carboxamide. Phosphoribosyl-AMP + H2O <=> 5-(5-Phospho-D-ribosylaminoformimino)-1-(5-phosphoribosyl)-imidazole-4-carboxamide (R04037, EC 3.5.4.19). Catalysed by phosphoribosyl-AMP cyclohydrolase: bcf_07145.
4) 5-(5-Phospho-D-ribosylaminoformimino)-1-(5-phosphoribosyl)-imidazole-4-carboxamide <=> N-(5'-Phospho-D-1'-ribulosylformimino)-5-amino-1-(5''-phospho-D-ribosyl)-4-imidazolecarboxamide (R04640, EC 5.3.1.16). Catalysed by phosphoribosylformimino-5-aminoimidazole carboxamide ribotide isomerase: bcf_07135.
5) N-(5'-Phospho-D-1'-ribulosylformimino)-5-amino-1-(5''-phospho-D-ribosyl)-4-imidazolecarboxamide => D-erythro-1-(Imidazol-4-yl)glycerol 3-phosphate. N-(5'-Phospho-D-1'-ribulosylformimino)-5-amino-1-(5''-phospho-D-ribosyl)-4-imidazolecarboxamide + L-Glutamine <=> D-erythro-1-(Imidazol-4-yl)glycerol 3-phosphate + 1-(5'-Phosphoribosyl)-5-amino-4-imidazolecarboxamide + L-Glutamate (R04558, EC 4.3.2.10). Catalysed by imidazole glycerol-phosphate synthase subunit HisF: bcf_07140; imidazole glycerol-phosphate synthase subunit HisH: bcf_07130.
6) D-erythro-1-(Imidazol-4-yl)glycerol 3-phosphate => 3-(Imidazol-4-yl)-2-oxopropyl phosphate. D-erythro-1-(Imidazol-4-yl)glycerol 3-phosphate <=> 3-(Imidazol-4-yl)-2-oxopropyl phosphate + H2O (R03457, EC 4.2.1.19). Catalysed by imidazoleglycerol-phosphate dehydratase: bcf_07125.
7) 3-(Imidazol-4-yl)-2-oxopropyl phosphate => L-Histidinol phosphate. L-Histidinol phosphate + 2-Oxoglutarate <=> 3-(Imidazol-4-yl)-2-oxopropyl phosphate + L-Glutamate (R03243, EC 2.6.1.9). Catalysed by histidinol-phosphate aminotransferase: bcf_07685, bcf_14420.
8) L-Histidinol phosphate => L-Histidinol. L-Histidinol phosphate + H2O <=> L-Histidinol + Orthophosphate (R03013, EC 3.1.3.15). Catalysed by histidinol-phosphatase (PHP family): bcf_07155.
9) L-Histidinol => L-Histidinal. L-Histidinol + NAD+ <=> L-Histidinal + NADH + H+ (R03012, EC 1.1.1.23). Catalysed by histidinol dehydrogenase: bcf_07120.
10) L-Histidinal => L-Histidine. L-Histidinal + H2O + NAD+ <=> L-Histidine + NADH + H+ (R01163, EC 1.1.1.23). Catalysed by histidinol dehydrogenase: bcf_07120.

Reaction sequence 5
1) Phosphoenolpyruvate + D-Erythrose 4-phosphate => 2-Dehydro-3-deoxy-D-arabino-heptonate 7-phosphate. Phosphoenolpyruvate + D-Erythrose 4-phosphate + H2O <=> 2-Dehydro-3-deoxy-D-arabino-heptonate 7-phosphate + Orthophosphate (R01826, EC 2.5.1.54). Catalysed by 3-deoxy-7-phosphoheptulonate synthase / chorismate mutase: bcf_14430.
2) 2-Dehydro-3-deoxy-D-arabino-heptonate 7-phosphate => 3-Dehydroquinate. 2-Dehydro-3-deoxy-D-arabino-heptonate 7-phosphate <=> 3-Dehydroquinate + Orthophosphate (R03083, EC 4.2.3.4). Catalysed by 3-dehydroquinate synthase: bcf_07680.
3) 3-Dehydroquinate => 3-Dehydroshikimate. 3-Dehydroquinate <=> 3-Dehydroshikimate + H2O (R03084, EC 4.2.1.10). Catalysed by 3-dehydroquinate dehydratase II: bcf_20870.
4) 3-Dehydroshikimate => Shikimate. Shikimate + NADP+ <=> 3-Dehydroshikimate + NADPH + H+ (R02413, EC 1.1.1.25). Catalysed by shikimate dehydrogenase: bcf_21555.
5) Shikimate => Shikimate 3-phosphate. ATP + Shikimate <=> ADP + Shikimate 3-phosphate (R02412, EC 2.7.1.71). Catalysed by shikimate kinase: bcf_21060.
6) Shikimate 3-phosphate => 5-O-(1-Carboxyvinyl)-3-phosphoshikimate. Phosphoenolpyruvate + Shikimate 3-phosphate <=> Orthophosphate + 5-O-(1-Carboxyvinyl)-3-phosphoshikimate (R03460, EC 2.5.1.19). Catalysed by 3-phosphoshikimate 1-carboxyvinyltransferase: bcf_14410.
7) 5-O-(1-Carboxyvinyl)-3-phosphoshikimate => Chorismate. 5-O-(1-Carboxyvinyl)-3-phosphoshikimate <=> Chorismate + Orthophosphate (R01714, EC 4.2.3.5). Catalysed by chorismate synthase: bcf_07675, bcf_14425.

Reaction sequence 6
1) Glycerone phosphate <=> D-Glyceraldehyde 3-phosphate. D-Glyceraldehyde 3-phosphate <=> Glycerone phosphate (R01015, EC 5.3.1.1). Catalysed by triosephosphate isomerase (TIM): bcf_25615.
2) D-Glyceraldehyde 3-phosphate <=> 3-Phospho-D-glyceroyl phosphate. D-Glyceraldehyde 3-phosphate + Orthophosphate + NAD+ <=> 3-Phospho-D-glyceroyl phosphate + NADH + H+ (R01061, EC 1.2.1.12, 1.2.1.59). Catalysed by glyceraldehyde 3-phosphate dehydrogenase (phosphorylating): bcf_25625; glyceraldehyde-3-phosphate dehydrogenase (NAD(P)+) (phosphorylating): bcf_22955. Alternatively: D-Glyceraldehyde 3-phosphate + Orthophosphate + NADP+ <=> 3-Phospho-D-glyceroyl phosphate + NADPH + H+ (R01063, EC 1.2.1.59). Catalysed by glyceraldehyde-3-phosphate dehydrogenase (NAD(P)+) (phosphorylating): bcf_22955.
3) 3-Phospho-D-glyceroyl phosphate <=> 3-Phospho-D-glycerate. ATP + 3-Phospho-D-glycerate <=> ADP + 3-Phospho-D-glyceroyl phosphate (R01512, EC 2.7.2.3). Catalysed by phosphoglycerate kinase: bcf_25620.
4) 3-Phospho-D-glycerate <=> 2-Phospho-D-glycerate. 2-Phospho-D-glycerate <=> 3-Phospho-D-glycerate (R01518, EC 5.4.2.11, 5.4.2.12). Catalysed by 2,3-bisphosphoglycerate-dependent phosphoglycerate mutase: bcf_08590, bcf_10230, bcf_12465, bcf_18580, bcf_24895; 2,3-bisphosphoglycerate-independent phosphoglycerate mutase: bcf_25610.
5) 2-Phospho-D-glycerate <=> Phosphoenolpyruvate. 2-Phospho-D-glycerate <=> Phosphoenolpyruvate + H2O (R00658, EC 4.2.1.11). Catalysed by enolase 1/2/3: bcf_25605.
6) Phosphoenolpyruvate => Pyruvate. ATP + Pyruvate <=> ADP + Phosphoenolpyruvate (R00200, EC 2.7.1.40). Catalysed by pyruvate kinase: bcf_16510, bcf_23030.

Reaction sequence 7
1) Chorismate => Anthranilate. Chorismate + Ammonia <=> Anthranilate + Pyruvate + H2O (R00985, EC 4.1.3.27). Catalysed by anthranilate synthase component I: bcf_06205; anthranilate synthase component II: bcf_06210. Alternatively: Chorismate + L-Glutamine <=> Anthranilate + Pyruvate + L-Glutamate (R00986, EC 4.1.3.27). Catalysed by anthranilate synthase component I: bcf_06205; anthranilate synthase component II: bcf_06210.
2) Anthranilate => N-(5-Phospho-D-ribosyl)anthranilate. N-(5-Phospho-D-ribosyl)anthranilate + Diphosphate <=> Anthranilate + 5-Phospho-alpha-D-ribose 1-diphosphate (R01073, EC 2.4.2.18). Catalysed by anthranilate phosphoribosyltransferase: bcf_06215.
3) N-(5-Phospho-D-ribosyl)anthranilate <=> 1-(2-Carboxyphenylamino)-1-deoxy-D-ribulose 5-phosphate (R03509, EC 5.3.1.24). Catalysed by phosphoribosylanthranilate isomerase: bcf_06225.
4) 1-(2-Carboxyphenylamino)-1-deoxy-D-ribulose 5-phosphate => Indoleglycerol phosphate. 1-(2-Carboxyphenylamino)-1-deoxy-D-ribulose 5-phosphate <=> Indoleglycerol phosphate + CO2 + H2O (R03508, EC 4.1.1.48). Catalysed by indole-3-glycerol phosphate synthase: bcf_06220.
5) Indoleglycerol phosphate => L-Tryptophan. L-Serine + Indoleglycerol phosphate <=> L-Tryptophan + D-Glyceraldehyde 3-phosphate + H2O (R02722, EC 4.2.1.20). Catalysed by tryptophan synthase alpha chain: bcf_06235; tryptophan synthase beta chain: bcf_06230.

Reaction sequence 8
1) L-Glutamate => N-Acetyl-L-glutamate. Acetyl-CoA + L-Glutamate <=> CoA + N-Acetyl-L-glutamate (R00259, EC 2.3.1.1). Catalysed by amino-acid N-acetyltransferase: bcf_04340; glutamate N-acetyltransferase / amino-acid N-acetyltransferase: bcf_20555.
2) N-Acetyl-L-glutamate => N-Acetyl-L-glutamate 5-phosphate. ATP + N-Acetyl-L-glutamate <=> ADP + N-Acetyl-L-glutamate 5-phosphate (R02649, EC 2.7.2.8). Catalysed by acetylglutamate kinase: bcf_20550.
3) N-Acetyl-L-glutamate 5-phosphate => N-Acetyl-L-glutamate 5-semialdehyde. N-Acetyl-L-glutamate 5-semialdehyde + Orthophosphate + NADP+ <=> N-Acetyl-L-glutamate 5-phosphate + NADPH + H+ (R03443, EC 1.2.1.38). Catalysed by N-acetyl-gamma-glutamyl-phosphate reductase: bcf_20560.
4) N-Acetyl-L-glutamate 5-semialdehyde => N-Acetylornithine. N-Acetylornithine + 2-Oxoglutarate <=> N-Acetyl-L-glutamate 5-semialdehyde + L-Glutamate (R02283, EC 2.6.1.11). Catalysed by acetylornithine/N-succinyldiaminopimelate aminotransferase: bcf_14770, bcf_20545.
5) N-Acetylornithine => L-Ornithine. N-Acetylornithine + H2O <=> Acetate + L-Ornithine (R00669, EC 3.5.1.16). Catalysed by acetylornithine deacetylase: bcf_11505. Alternatively: N-Acetylornithine + L-Glutamate <=> L-Ornithine + N-Acetyl-L-glutamate (R02282, EC 2.3.1.35). Catalysed by glutamate N-acetyltransferase / amino-acid N-acetyltransferase: bcf_20555.

Reaction sequence 9
1) L-Methionine => S-Adenosyl-L-methionine. Orthophosphate + Diphosphate + S-Adenosyl-L-methionine <=> ATP + L-Methionine + H2O (R00177, EC 2.5.1.6). Catalysed by S-adenosylmethionine synthetase: bcf_23920.
2) S-Adenosyl-L-methionine <=> S-Adenosyl-L-homocysteine (R10404, EC 2.1.1.-). Catalysed by putative AdoMet-dependent methyltransferase: bcf_12045.
3) S-Adenosyl-L-homocysteine => S-Ribosyl-L-homocysteine. S-Adenosyl-L-homocysteine + H2O <=> S-Ribosyl-L-homocysteine + Adenine (R00194, EC 3.2.2.9). Catalysed by adenosylhomocysteine nucleosidase: bcf_12840, bcf_14020, bcf_21755.
4) S-Ribosyl-L-homocysteine => L-Homocysteine. S-Ribosyl-L-homocysteine <=> (S)-4,5-Dihydroxypentane-2,3-dione + L-Homocysteine (R01291, EC 4.4.1.21). Catalysed by S-ribosylhomocysteine lyase: bcf_24050.
5) L-Homocysteine => L-Cystathionine. O-Acetyl-L-serine + L-Homocysteine <=> L-Cystathionine + Acetate (R10305, EC 2.5.1.134). Catalysed by cystathionine beta-synthase (O-acetyl-L-serine): bcf_21750.
6) L-Cystathionine => L-Cysteine. L-Cystathionine + H2O <=> L-Cysteine + Ammonia + 2-Oxobutanoate (R01001, EC 4.4.1.1). Catalysed by cystathionine gamma-lyase / homocysteine desulfhydrase: bcf_21745.

Reaction sequence 10
1) D-Fructose 6-phosphate + D-Glyceraldehyde 3-phosphate <=> D-Erythrose 4-phosphate + D-Xylulose 5-phosphate (R01067, EC 2.2.1.1). Catalysed by transketolase: bcf_16735, bcf_18295.
2) D-Erythrose 4-phosphate + D-Fructose 6-phosphate <=> Sedoheptulose 7-phosphate + D-Glyceraldehyde 3-phosphate. Sedoheptulose 7-phosphate + D-Glyceraldehyde 3-phosphate <=> D-Erythrose 4-phosphate + D-Fructose 6-phosphate (R08575, EC 2.2.1.2). Catalysed by transaldolase: bcf_03440, bcf_16725.
3) Sedoheptulose 7-phosphate + D-Glyceraldehyde 3-phosphate <=> D-Ribose 5-phosphate + D-Xylulose 5-phosphate (R01641, EC 2.2.1.1). Catalysed by transketolase: bcf_16735, bcf_18295.
4) D-Xylulose 5-phosphate <=> D-Ribulose 5-phosphate. D-Ribulose 5-phosphate <=> D-Xylulose 5-phosphate (R01529, EC 5.1.3.1). Catalysed by ribulose-phosphate 3-epimerase: bcf_19170.
5) D-Ribulose 5-phosphate <=> D-Ribose 5-phosphate. D-Ribose 5-phosphate <=> D-Ribulose 5-phosphate (R01056, EC 5.3.1.6). Catalysed by ribose 5-phosphate isomerase A: bcf_13670; ribose 5-phosphate isomerase B: bcf_26680.

Reaction sequence 11
1) Oxaloacetate + Acetyl-CoA => Citrate. Citrate + CoA <=> Acetyl-CoA + H2O + Oxaloacetate (R00351, EC 2.3.3.1, 2.3.3.5). Catalysed by citrate synthase: bcf_11695, bcf_23010.
2) Citrate => Isocitrate. Citrate <=> cis-Aconitate + H2O (R01325, EC 4.2.1.3). Catalysed by aconitate hydratase: bcf_17940. Then: Isocitrate <=> cis-Aconitate + H2O (R01900, EC 4.2.1.3). Catalysed by aconitate hydratase: bcf_17940. Alternatively: Citrate <=> Isocitrate (R01324, EC 4.2.1.3). Catalysed by aconitate hydratase: bcf_17940.
3) Isocitrate => 2-Oxoglutarate. Isocitrate + NADP+ <=> Oxalosuccinate + NADPH + H+ (R01899, EC 1.1.1.42). Catalysed by isocitrate dehydrogenase: bcf_23005. Then: Oxalosuccinate <=> 2-Oxoglutarate + CO2 (R00268, EC 1.1.1.42). Catalysed by isocitrate dehydrogenase: bcf_23005. Alternatively: Isocitrate + NADP+ <=> 2-Oxoglutarate + CO2 + NADPH + H+ (R00267, EC 1.1.1.42). Catalysed by isocitrate dehydrogenase: bcf_23005.

Reaction sequence 12
1) L-Glutamate => L-Glutamyl 5-phosphate. ATP + L-Glutamate <=> ADP + L-Glutamyl 5-phosphate (R00239, EC 2.7.2.11). Catalysed by glutamate 5-kinase: bcf_14605.
2) L-Glutamyl 5-phosphate => L-Glutamate 5-semialdehyde. L-Glutamate 5-semialdehyde + Orthophosphate + NADP+ <=> L-Glutamyl 5-phosphate + NADPH + H+ (R03313, EC 1.2.1.41). Catalysed by glutamate-5-semialdehyde dehydrogenase: bcf_14600.
3) L-Glutamate 5-semialdehyde => (S)-1-Pyrroline-5-carboxylate. L-Glutamate 5-semialdehyde <=> (S)-1-Pyrroline-5-carboxylate + H2O (R03314). Non-enzymatic.
4) (S)-1-Pyrroline-5-carboxylate => L-Proline. L-Proline + NADP+ <=> (S)-1-Pyrroline-5-carboxylate + NADPH + H+ (R01251, EC 1.5.1.2). Catalysed by pyrroline-5-carboxylate reductase: bcf_01170, bcf_14610, bcf_15325, bcf_20580.

Reaction sequence 13
1) Carbamoyl phosphate + L-Ornithine => L-Citrulline. Carbamoyl phosphate + L-Ornithine <=> Orthophosphate + L-Citrulline (R01398, EC 2.1.3.3). Catalysed by ornithine carbamoyltransferase: bcf_20540.
2) L-Citrulline + L-Aspartate => N-(L-Arginino)succinate. ATP + L-Citrulline + L-Aspartate <=> AMP + Diphosphate + N-(L-Arginino)succinate (R01954, EC 6.3.4.5). Catalysed by argininosuccinate synthase: bcf_23220.
3) N-(L-Arginino)succinate => L-Arginine + Fumarate. N-(L-Arginino)succinate <=> Fumarate + L-Arginine (R01086, EC 4.3.2.1). Catalysed by argininosuccinate lyase: bcf_17590, bcf_23215.

Reaction sequence 14
1) L-Serine => O-Acetyl-L-serine. L-Serine + Acetyl-CoA <=> O-Acetyl-L-serine + CoA (R00586, EC 2.3.1.30). Catalysed by serine O-acetyltransferase: bcf_00565.
2) O-Acetyl-L-serine + Hydrogen sulfide => L-Cysteine. O-Acetyl-L-serine + Hydrogen sulfide <=> L-Cysteine + Acetate (R00897, EC 2.5.1.47). Catalysed by cysteine synthase: bcf_00390, bcf_08975.

Reaction sequence 15 (genes listed for only part of it)
1) L-Aspartate => 4-Phospho-L-aspartate. Reaction R00480 (bcf_08880, bcf_18860), as in step 1 of reaction sequence 2.
2) 4-Phospho-L-aspartate => L-Aspartate 4-semialdehyde. Reaction R02291 (bcf_12090, bcf_18865), as in step 2 of reaction sequence 2.
3) L-Aspartate 4-semialdehyde => (2S,4S)-4-Hydroxy-2,3,4,5-tetrahydrodipicolinate. Reaction R10147 (bcf_13860, bcf_18855), as in step 3 of reaction sequence 2.
4) (2S,4S)-4-Hydroxy-2,3,4,5-tetrahydrodipicolinate => 2,3,4,5-Tetrahydrodipicolinate. Reaction R04198 (bcf_07755), as in step 4 of reaction sequence 2. Alternatively: Reaction R04199 (bcf_07755), as in step 4 of reaction sequence 2.
5) 2,3,4,5-Tetrahydrodipicolinate => N-Succinyl-2-L-amino-6-oxoheptanedioate. Reaction R04365. No gene is listed for this step.
6) N-Succinyl-2-L-amino-6-oxoheptanedioate => N-Succinyl-LL-2,6-diaminoheptanedioate. N-Succinyl-LL-2,6-diaminoheptanedioate + 2-Oxoglutarate <=> N-Succinyl-2-L-amino-6-oxoheptanedioate + L-Glutamate (R04475, EC 2.6.1.17). Catalysed by acetylornithine/N-succinyldiaminopimelate aminotransferase: bcf_14770, bcf_20545.
7) N-Succinyl-LL-2,6-diaminoheptanedioate => LL-2,6-Diaminoheptanedioate. N-Succinyl-LL-2,6-diaminoheptanedioate + H2O <=> Succinate + LL-2,6-Diaminoheptanedioate (R02734, EC 3.5.1.18). Catalysed by succinyl-diaminopimelate desuccinylase: bcf_23600.
8) LL-2,6-Diaminoheptanedioate => meso-2,6-Diaminoheptanedioate. Reaction R02735 (bcf_24740), as in step 8 of reaction sequence 2.
9) meso-2,6-Diaminoheptanedioate => L-Lysine. Reaction R00451 (bcf_07185), as in step 9 of reaction sequence 2.

Reaction sequence 16 (genes listed for only part of it)
1) Pyruvate => (R)-2-Methylmalate. Reaction R07399. No gene is listed for this step.
2) (R)-2-Methylmalate => 2-Methylmaleate. (R)-2-Methylmalate <=> 2-Methylmaleate + H2O (R03896, EC 4.2.1.35). Catalysed by 3-isopropylmalate/(R)-2-methylmalate dehydratase large subunit: bcf_07100; 3-isopropylmalate/(R)-2-methylmalate dehydratase small subunit: bcf_07105.
3) 2-Methylmaleate => D-erythro-3-Methylmalate. 2-Methylmaleate + H2O <=> D-erythro-3-Methylmalate (R03898, EC 4.2.1.35). Catalysed by 3-isopropylmalate/(R)-2-methylmalate dehydratase large subunit: bcf_07100; 3-isopropylmalate/(R)-2-methylmalate dehydratase small subunit: bcf_07105.
4) D-erythro-3-Methylmalate => 2-Oxobutanoate. 2-Oxobutanoate + CO2 + NADH + H+ <=> D-erythro-3-Methylmalate + NAD+ (R00994, EC 1.1.1.85). Catalysed by 3-isopropylmalate dehydrogenase: bcf_07095.

Reaction sequence 17 (genes listed for only part of it)
1) 3-Phospho-D-glycerate <=> 3-Phosphonooxypyruvate. 3-Phospho-D-glycerate + NAD+ <=> 3-Phosphonooxypyruvate + NADH + H+ (R01513, EC 1.1.1.95). Catalysed by D-3-phosphoglycerate dehydrogenase / 2-oxoglutarate reductase: bcf_16165.
2) 3-Phosphonooxypyruvate <=> O-Phospho-L-serine. O-Phospho-L-serine + 2-Oxoglutarate <=> 3-Phosphonooxypyruvate + L-Glutamate (R04173, EC 2.6.1.52). Catalysed by phosphoserine aminotransferase: bcf_16170.
3) O-Phospho-L-serine => L-Serine. Reaction R00582. No gene is listed for this step.

Reaction sequence 18 (genes listed for only part of it)
1) D-Ribulose 5-phosphate + Formaldehyde <=> D-arabino-Hex-3-ulose 6-phosphate. Reaction R05338. No gene is listed for this step.
2) D-arabino-Hex-3-ulose 6-phosphate <=> D-Fructose 6-phosphate. Reaction R05339. No gene is listed for this step.
3) D-Fructose 6-phosphate <=> D-Fructose 1,6-bisphosphate. ATP + D-Fructose 6-phosphate <=> ADP + D-Fructose 1,6-bisphosphate (R00756, EC 2.7.1.11). Catalysed by 6-phosphofructokinase 1: bcf_23035.
4) D-Fructose 1,6-bisphosphate <=> D-Glyceraldehyde 3-phosphate. D-Fructose 1,6-bisphosphate <=> Glycerone phosphate + D-Glyceraldehyde 3-phosphate (R01068, EC 4.1.2.13). Catalysed by fructose-bisphosphate aldolase, class II: bcf_12600, bcf_26780.

Further reactions
  N-Acetyl-L-citrulline => L-Citrulline. N-Acetyl-L-citrulline + H2O <=> Acetate + L-Citrulline (R09107, EC 3.5.1.16). Catalysed by acetylornithine deacetylase: bcf_11505.
  2,3,4,5-Tetrahydrodipicolinate => LL-2,6-Diaminoheptanedioate. LL-2,6-Diaminoheptanedioate + 2-Oxoglutarate <=> 2,3,4,5-Tetrahydrodipicolinate + L-Glutamate + H2O (R07613, EC 2.6.1.83). Catalysed by LL-diaminopimelate aminotransferase: bcf_14170.
  L-Threonine => 2-Oxobutanoate. L-Threonine <=> 2-Oxobutanoate + Ammonia (R00996, EC 4.3.1.19). Catalysed by threonine dehydratase: bcf_09080, bcf_12270.
  L-Arginine => L-Ornithine + Urea. L-Arginine + H2O <=> L-Ornithine + Urea (R00551, EC 3.5.3.1). Catalysed by arginase: bcf_00955.
  O-Phospho-L-homoserine => L-Threonine. O-Phospho-L-homoserine + H2O <=> L-Threonine + Orthophosphate (R01466, EC 4.2.3.1). Catalysed by threonine synthase: bcf_09690.
  Chorismate <=> Prephenate (R01715, EC 5.4.99.5). Catalysed by 3-deoxy-7-phosphoheptulonate synthase / chorismate mutase: bcf_14430.
  Prephenate => Phenylpyruvate. Prephenate <=> Phenylpyruvate + H2O + CO2 (R01373, EC 4.2.1.51). Catalysed by prephenate dehydratase: bcf_22060.
  Phenylpyruvate => L-Phenylalanine. L-Phenylalanine + 2-Oxoglutarate <=> Phenylpyruvate + L-Glutamate (R00694, EC 2.6.1.1, 2.6.1.9). Catalysed by aspartate aminotransferase: bcf_07820; histidinol-phosphate aminotransferase: bcf_07685, bcf_14420.
  Prephenate => 3-(4-Hydroxyphenyl)pyruvate. Prephenate + NAD+ <=> 3-(4-Hydroxyphenyl)pyruvate + CO2 + NADH + H+ (R01728, EC 1.3.1.12). Catalysed by prephenate dehydrogenase: bcf_14415.
  3-(4-Hydroxyphenyl)pyruvate => L-Tyrosine. L-Tyrosine + 2-Oxoglutarate <=> 3-(4-Hydroxyphenyl)pyruvate + L-Glutamate (R00734, EC 2.6.1.1, 2.6.1.9). Catalysed by aspartate aminotransferase: bcf_07820; histidinol-phosphate aminotransferase: bcf_07685, bcf_14420.
  L-Arogenate => L-Phenylalanine. L-Arogenate <=> L-Phenylalanine + H2O + CO2 (R00691, EC 4.2.1.51). Catalysed by prephenate dehydratase: bcf_22060.
  D-Ribose 5-phosphate => 5-Phospho-alpha-D-ribose 1-diphosphate. ATP + D-Ribose 5-phosphate <=> AMP + 5-Phospho-alpha-D-ribose 1-diphosphate (R01049, EC 2.7.6.1). Catalysed by ribose-phosphate pyrophosphokinase: bcf_00290.
  L-Aspartate 4-semialdehyde => L-2,4-Diaminobutanoate. L-Glutamate + L-Aspartate 4-semialdehyde <=> 2-Oxoglutarate + L-2,4-Diaminobutanoate (R06977, EC 2.6.1.76). Catalysed by diaminobutyrate-2-oxoglutarate transaminase: bcf_16120.
  Pyruvate => Oxaloacetate. ATP + Pyruvate + HCO3- <=> ADP + Orthophosphate + Oxaloacetate (R00344, EC 6.4.1.1). Catalysed by pyruvate carboxylase: bcf_19610.
  3-Methyl-2-oxobutanoic acid => alpha-Isopropylmalate. alpha-Isopropylmalate + CoA <=> Acetyl-CoA + 3-Methyl-2-oxobutanoic acid + H2O (R01213, EC 2.3.3.13). Catalysed by 2-isopropylmalate synthase: bcf_07090.
  alpha-Isopropylmalate => (2R,3S)-3-Isopropylmalate. (2R,3S)-3-Isopropylmalate <=> alpha-Isopropylmalate (R10170, EC 4.2.1.33). Catalysed by 3-isopropylmalate/(R)-2-methylmalate dehydratase large subunit: bcf_07100; 3-isopropylmalate/(R)-2-methylmalate dehydratase small subunit: bcf_07105.
  (2R,3S)-3-Isopropylmalate => 4-Methyl-2-oxopentanoate. (2R,3S)-3-Isopropylmalate + NAD+ <=> 4-Methyl-2-oxopentanoate + CO2 + NADH + H+ (R10052, EC 1.1.1.85). Catalysed by 3-isopropylmalate dehydrogenase: bcf_07095.
  L-Aspartate <=> Oxaloacetate. L-Aspartate + 2-Oxoglutarate <=> Oxaloacetate + L-Glutamate (R00355, EC 2.6.1.1). Catalysed by aspartate aminotransferase: bcf_07820.
  L-Aspartate => L-Asparagine. ATP + L-Aspartate + Ammonia <=> AMP + Diphosphate + L-Asparagine (R00483, EC 6.3.1.1). Catalysed by aspartate--ammonia ligase: bcf_08870.
  L-Aspartate => L-Asparagine. ATP + L-Aspartate + L-Glutamine + H2O <=> AMP + Diphosphate + L-Asparagine + L-Glutamate (R00578, EC 6.3.5.4). Catalysed by asparagine synthase (glutamine-hydrolysing): bcf_05790, bcf_08620, bcf_11285.
  L-Glutamate => L-Glutamine. ATP + L-Glutamate + Ammonia <=> ADP + Orthophosphate + L-Glutamine (R00253, EC 6.3.1.2). Catalysed by glutamine synthetase: bcf_18360.
  L-Glutamine => L-Glutamate. 2 L-Glutamate + NADP+ <=> L-Glutamine + 2-Oxoglutarate + NADPH + H+ (R00114, EC 1.4.1.13). Catalysed by glutamate synthase (NADPH) large chain: bcf_02595.
  Glycine <=> L-Serine. 5,10-Methylenetetrahydrofolate + Glycine + H2O <=> Tetrahydrofolate + L-Serine (R00945, EC 2.1.2.1). Catalysed by glycine hydroxymethyltransferase: bcf_26670.
  L-Serine => Pyruvate. L-Serine <=> Pyruvate + Ammonia (R00220, EC 4.3.1.17, 4.3.1.19). Catalysed by L-serine dehydratase: bcf_16105, bcf_16110, bcf_20585, bcf_20590; threonine dehydratase: bcf_09080, bcf_12270.
  (S)-1-Pyrroline-5-carboxylate => L-Proline. L-Proline + NAD+ <=> (S)-1-Pyrroline-5-carboxylate + NADH + H+ (R01248, EC 1.5.1.2). Catalysed by pyrroline-5-carboxylate reductase: bcf_01170, bcf_14610, bcf_15325, bcf_20580.
  O-Phospho-L-serine => L-Cysteine. O-Phospho-L-serine + Hydrogen sulfide <=> L-Cysteine + Orthophosphate (R07274, EC 2.5.1.47). Catalysed by cysteine synthase: bcf_00390, bcf_08975.
  L-Phenylalanine => L-Tyrosine. Tetrahydrobiopterin + L-Phenylalanine + Oxygen <=> Dihydrobiopterin + L-Tyrosine + H2O (R01795, EC 1.14.16.1). Catalysed by phenylalanine-4-hydroxylase: bcf_21675.
  L-Histidinol => L-Histidine. L-Histidinol + 2 NAD+ + H2O <=> L-Histidine + 2 NADH + 2 H+ (R01158, EC 1.1.1.23). Catalysed by histidinol dehydrogenase: bcf_07120.
  L-Leucine <=> 4-Methyl-2-oxopentanoate. L-Leucine + 2-Oxoglutarate <=> 4-Methyl-2-oxopentanoate + L-Glutamate (R01090, EC 2.6.1.42). Catalysed by branched-chain amino acid aminotransferase: bcf_07070, bcf_09055.

This pathway is Biosynthesis of amino acids - Bacillus cereus F837/76.
KEGG pathway bcf01230
Class: Pathway map

This map presents a modular architecture of the biosynthesis pathways of twenty amino acids, which may be viewed as consisting of the core part and its extensions. The core part is the KEGG module for conversion of three-carbon compounds from glyceraldehyde-3P to pyruvate, together with the pathways around serine and glycine. This KEGG module is the most conserved one in the KEGG MODULE database and is found in almost all the completely sequenced genomes. The extensions are the pathways containing the reaction modules RM001, RM033, RM032, and RM002 for biosynthesis of branched-chain amino acids (left) and basic amino acids (bottom), and the pathways for biosynthesis of histidine and aromatic amino acids (top right). It is interesting to note that the so-called essential amino acids that cannot be synthesized in human and other organisms generally appear in these extensions. Furthermore, the bottom extension of basic amino acids appears to be most divergent containing multiple pathways for lysine biosynthesis and multiple gene sets for arginine biosynthesis.

Modules complete in this genome
  Lysine biosynthesis, DAP aminotransferase pathway, aspartate => lysine (M00527)
  Valine/isoleucine biosynthesis, pyruvate => valine / 2-oxobutanoate => isoleucine (M00019)
  Cysteine biosynthesis, serine => cysteine (M00021)
  Shikimate pathway, phosphoenolpyruvate + erythrose-4P => chorismate (M00022)
  Tryptophan biosynthesis, chorismate => tryptophan (M00023)
  Histidine biosynthesis, PRPP => histidine (M00026)
  Ornithine biosynthesis, glutamate => ornithine (M00028)
  Citrate cycle, first carbon oxidation, oxaloacetate => 2-oxoglutarate (M00010)
  Glycolysis, core module involving three-carbon compounds (M00002)
  PRPP biosynthesis, ribose-5P => PRPP (M00005)
  Lysine biosynthesis, acetyl-DAP pathway, aspartate => lysine (M00525)
  Pentose phosphate pathway, non-oxidative phase, fructose-6P => ribose-5P (M00007)
  Proline biosynthesis, glutamate => proline (M00015)
  Methionine biosynthesis, aspartate => homoserine => methionine (M00017)
  Threonine biosynthesis, aspartate => homoserine => threonine (M00018)
  Isoleucine biosynthesis, threonine => 2-oxobutanoate => isoleucine (M00570)
  Leucine biosynthesis, 2-oxoisovalerate => 2-oxoisocaproate (M00432)
  Cysteine biosynthesis, methionine => cysteine (M00609)
  Arginine biosynthesis, ornithine => arginine (M00844)
